Stanieria-Cyanosphaera (paromita98/RECONSTRUCTION-OF-GENOME-SCALE-METABOLIC-MODEL): 10-cis-heptadecenoyl-CoA degradation (yeast)
Organism: Stanieria cyanosphaera
24 reactions.

1. Succinyl-CoA:acetyl-CoA C-acyltransferase (rxn00598_c0), EC 2.3.1.9, 2.3.1.16
   CoA + 3-Oxoadipyl-CoA => Acetyl-CoA + Succinyl-CoA  (cytosol)
   KEGG R00829; MetaNetX MNXR94967

2. acetyl-CoA:propanoyl-CoA 2-C-acetyltransferase (rxn00676_c0), EC 2.3.1.9, 2.3.1.16
   Acetyl-CoA + Propionyl-CoA <=> CoA + 2-Methylacetoacetyl-CoA  (cytosol)
   KEGG R00927; MetaNetX MNXR95195

3. butanoyl-CoA:acetyl-CoA C-butanoyltransferase (rxn00874_c0), EC 2.3.1.9, 2.3.1.16
   Acetyl-CoA + Butyryl-CoA <=> CoA + 3-Oxohexanoyl-CoA  (cytosol)
   KEGG R01177; MetaNetX MNXR95196

4. Octanoyl-CoA:acetyl-CoA C-acyltransferase (rxn02680_c0), EC 2.3.1.9, 2.3.1.16
   Acetyl-CoA + Octanoyl-CoA <=> CoA + 3-Oxodecanoyl-CoA  (cytosol)
   KEGG R03778; MetaNetX MNXR95198

5. myristoyl-CoA:acetylCoA C-myristoyltransferase (rxn02804_c0), EC 2.3.1.9, 2.3.1.16
   Acetyl-CoA + Myristoyl-CoA <=> CoA + 3-Oxopalmitoyl-CoA  (cytosol)
   KEGG R03991; MetaNetX MNXR95203

6. Decanoyl-CoA:acetyl-CoA C-acyltransferase (rxn03243_c0), EC 2.3.1.9, 2.3.1.16
   Acetyl-CoA + Decanoyl-CoA <=> CoA + 3-Oxododecanoyl-CoA  (cytosol)
   KEGG R04742; MetaNetX MNXR95200

7. Hexanoyl-CoA:acetyl-CoA C-acyltransferase (rxn03248_c0), EC 2.3.1.9, 2.3.1.16
   Acetyl-CoA + Hexanoyl-CoA <=> CoA + 3-Oxooctanoyl-CoA  (cytosol)
   KEGG R04747; MetaNetX MNXR109092

8. rxn03796 (rxn03796_c0), EC 2.3.1.9, 2.3.1.16
   CoA + Benzoyl acetyl-CoA <=> H+ + Acetyl-CoA + Benzoyl-CoA  (cytosol)
   KEGG R05506; MetaNetX MNXR109642

9. Acyl-CoA:acetyl-CoA C-acyltransferase (rxn05831_c0), EC 2.3.1.9, 2.3.1.16
   Acetyl-CoA + Acyl-CoA <=> CoA + 3-Oxoacyl-CoA  (cytosol)
   KEGG R00391; MetaNetX MNXR100928

10. Lauroyl-CoA:acetyl-CoA C-acyltransferase (rxn06510_c0), EC 2.3.1.9, 2.3.1.16
   Acetyl-CoA + Lauroyl-CoA <=> CoA + 3-Oxotetradecanoyl-CoA  (cytosol)
   KEGG R03858; MetaNetX MNXR95201

11. rxn07681 (rxn07681_c0), EC 2.3.1.9, 2.3.1.16
   Acetyl-CoA + OPC6-CoA <=> CoA + 3-Oxo-OPC8-CoA  (cytosol)
   KEGG R07891; MetaNetX MNXR111474

12. rxn07685 (rxn07685_c0), EC 2.3.1.9, 2.3.1.16
   Acetyl-CoA + OPC4-CoA <=> CoA + 3-Oxo-OPC6-CoA  (cytosol)
   KEGG R07895; MetaNetX MNXR111478

13. rxn07689 (rxn07689_c0), EC 2.3.1.9, 2.3.1.16
   Acetyl-CoA + (+)-7-Isojasmonic acid CoA <=> CoA + 3-Oxo-OPC4-CoA  (cytosol)
   KEGG R07899; MetaNetX MNXR111482

14. rxn07727 (rxn07727_c0), EC 2.3.1.9, 2.3.1.16
   Acetyl-CoA + (4Z,7Z,10Z,13Z,16Z,19Z)-Docosahexaenoyl-CoA <=> CoA + (6Z,9Z,12Z,15Z,18Z,21Z)-3-Oxotetracosahexa-6,9,12,15,18,21-enoyl-CoA  (cytosol)
   KEGG R07937; MetaNetX MNXR111520

15. rxn07743 (rxn07743_c0), EC 2.3.1.9, 2.3.1.16
   Acetyl-CoA + (4Z,7Z,10Z,13Z,16Z)-Docosapentaenoyl-CoA <=> CoA + (6Z,9Z,12Z,15Z,18Z)-3-Oxotetracosapenta-6,9,12,15,18-enoyl-CoA  (cytosol)
   KEGG R07953; MetaNetX MNXR111536

16. 7-methyl-3-oxo-6-octenoyl-CoA:acetyl-CoA C-acyltransferase (rxn07880_c0), EC 2.3.1.9, 2.3.1.16
   CoA + 7-Methyl-3-oxo-6-octenoyl-CoA <=> Acetyl-CoA + 5-Methylhex-4-enoyl-CoA  (cytosol)
   KEGG R08091; MetaNetX MNXR111670

17. 3-methylcrotonyl-CoA:acetyl-CoA C-acyltransferase (rxn07884_c0), EC 2.3.1.9, 2.3.1.16
   CoA + 5-Methyl-3-oxo-4-hexenoyl-CoA <=> H+ + Acetyl-CoA + Dimethylacryloyl-CoA  (cytosol)
   KEGG R08095; MetaNetX MNXR111674

18. acetyl-CoA C-acyltransferase, putative / 3-ketoacyl-CoA thiolase, putative (rxn03288_c0), EC 2.3.1.9, 2.3.1.16
   CoA + 3alpha,7alpha-Dihydroxy-5beta-24-oxocholestanoyl-CoA => Propionyl-CoA + Chenodeoxyglycocholoyl-CoA  (cytosol)

19. 3-ketoacyl-CoA thiolase (rxn08767_c0), EC 2.3.1.9, 2.3.1.16
   CoA + 3-Oxostearoyl-CoA => H+ + Acetyl-CoA + Palmitoyl-CoA  (cytosol)

20. acyl-CoA oxidase (hexadecanoyl-CoA), peroxisomal (rxn09476_c0), EC 1.3.3.6
   O2 + Palmitoyl-CoA => H2O2 + (2E)-Hexadecenoyl-CoA  (cytosol)

21. acyl-CoA oxidase (octadecanoyl-CoA), peroxisomal (rxn09475_c0), EC 1.3.3.6
   H+ + O2 + strcoa => H2O2 + (2E)-Octadecenoyl-CoA  (cytosol)

22. acyl-CoA oxidase (rxn09477_c0), EC 1.3.3.6
   O2 + Myristoyl-CoA => H2O2 + (2E)-Tetradecenoyl-CoA  (cytosol)

23. acyl-CoA oxidase (dodecanoyl-CoA), peroxisomal (rxn09478_c0), EC 1.3.3.6
   O2 + Lauroyl-CoA => H2O2 + (2E)-Dodecenoyl-CoA  (cytosol)

24. acyl-CoA oxidase (decanoyl-CoA), peroxisomal (rxn09479_c0), EC 1.3.3.6
   O2 + Decanoyl-CoA => H2O2 + (2E)-Decenoyl-CoA  (cytosol)